One subsystem of fwgem Ectocarpus sp6 SP, a genome-scale metabolic model of Ectocarpus: 4 reactions and 17 genes.

1. 2.4.1.101-RXN
   UDP-N-acetyl-α-D-glucosamine + Man5(GlcNAc)2-[protein] (isomer 5A1,2) -> H+ + Man5(GlcNAc)3-[protein] + UDP  (cytosol)
   Genes: (Ecto_sp6_S_contig65_15359_1 and Ecto_sp6_S_contig65_15360_1) or (Ecto_sp6_S_contig103_892_1) or (Ecto_sp6_S_contig65_15360_1)

2. GnTIV
   UDP-N-acetyl-α-D-glucosamine + Man3(GlcNAc)4-[protein] -> a {β-D-GlcNAc-(1→2)-[β-D-GlcNAc-(1→4)]-α-D-Man-(1→3)-[β-D-GlcNAc-(1→2)-α-D-Man-(1→6)]-β-D-Man-(1→4)-β-D-GlcNAc-(1→4)-β-D-GlcNAc}-N-Asn-[protein] + UDP + H+  (cytosol)
   Genes: (Ecto_sp6_S_contig87_17803_1) or (Ecto_sp6_S_contig35_10334_1) or (Ecto_sp6_S_contig168_4757_1)

3. GnTV
   UDP-N-acetyl-α-D-glucosamine + a {β-D-GlcNAc-(1→2)-[β-D-GlcNAc-(1→4)]-α-D-Man-(1→3)-[β-D-GlcNAc-(1→2)-α-D-Man-(1→6)]-β-D-Man-(1→4)-β-D-GlcNAc-(1→4)-β-D-GlcNAc}-N-Asn-[protein] -> a {β-D-GlcNAc-(1→2)-[β-D-GlcNAc-(1→4)]-α-D-Man-(1→3)-[β-D-GlcNAc-(1→2)-[β-D-GlcNAc-(1→6)]-α-D-Man-(1→6)]-β-D-Man-(1→4)-β-D-GlcNAc-(1→4)-β-D-GlcNAc}-N-Asn-[protein] + H+ + UDP  (cytosol)
   Genes: Ecto_sp6_S_contig125_2441_1

4. FucT
   GDP-β-L-fucose + Man3(GlcNAc)4-[protein] -> an N4-{β-D-GlcNAc-(1→2)-α-D-Man-(1→3)-[β-D-GlcNAc-(1→2)-α-D-Man-(1→6)]-β-D-Man-(1→4)-β-D-GlcNAc-(1→4)-[α-L-Fuc-(1→6)]-β-D-GlcNAc}-N-Asn-[protein] + GDP + H+  (cytosol)
   Genes: (Ecto_sp6_S_contig84_17592_1 and Ecto_sp6_S_contig344_10261_1) or (Ecto_sp6_S_contig12_2160_1) or (Ecto_sp6_S_contig12_2153_1) or (Ecto_sp6_S_contig82_17429_1) or (Ecto_sp6_S_contig146_3849_1) or (Ecto_sp6_S_contig12_2155_1) or (Ecto_sp6_S_contig12_2159_1) or (Ecto_sp6_S_contig96_18612_1) or (Ecto_sp6_S_contig2_6047_1) or (Ecto_sp6_S_contig344_10261_1 and Ecto_sp6_S_contig12_2153_1 and Ecto_sp6_S_contig84_17592_1 and Ecto_sp6_S_contig12_2155_1 and Ecto_sp6_S_contig12_2159_1 and Ecto_sp6_S_contig12_2160_1 and Ecto_sp6_S_contig146_3849_1 and Ecto_sp6_S_contig82_17429_1) or (Ecto_sp6_S_contig344_10261_1 and Ecto_sp6_S_contig12_2153_1 and Ecto_sp6_S_contig84_17592_1 and Ecto_sp6_S_contig12_2155_1 and Ecto_sp6_S_contig12_2160_1 and Ecto_sp6_S_contig12_2159_1) or (Ecto_sp6_S_contig12_2160_1 and Ecto_sp6_S_contig12_2153_1 and Ecto_sp6_S_contig12_2155_1 and Ecto_sp6_S_contig12_2159_1) or (Ecto_sp6_S_contig12_2160_1 and Ecto_sp6_S_contig12_2155_1 and Ecto_sp6_S_contig12_2159_1)

Subsystem: complex N-linked glycan biosynthesis (vertebrates)